# De Novo Triacylglycerol Biosynthesis TG(18:1(11Z)/22:0/22:1(13Z)) (SMP0066329, PW067339)

Organism: Mus musculus
Category: Metabolic

## Description
A triglyceride (TG, triacylglycerol, TAG, or triacylglyceride) is an ester derived from glycerol and three fatty acids. Triglycerides are the main constituents of body fat in humans and other animals, as well as vegetable fat. They are also present in the blood to enable the bidirectional transference of adipose fat and blood glucose from the liver, and are a major component of human skin oils (Wikipedia). De novo biosynthesis of triglycerides is also known as the phosphatidic acid pathway, and it is mainly associated with the liver and adipose tissue. All membrane-localized enzymes are coloured dark green in the image. First, dihydroxyacetone phosphate (or glycerone phosphate) from glycolysis is used by the cytosolic enzyme glycerol-3-phosphate dehydrogenase [NAD(+)] to synthesize sn-glycerol 3-phosphate. Second, the mitochondrial outer membrane enzyme glycerol-3-phosphate acyltransferase esterifies an acyl-group to the sn-1 position of sn-glycerol 3-phosphate to form 1-acyl-sn-glycerol 3-phosphate (lysophosphatidic acid or LPA). The next three steps are localized to the endoplasmic reticulum membrane. The enzyme 1-acyl-sn-glycerol-3-phosphate acyltransferase converts LPA into phosphatidic acid (1,2-diacyl-sn-glycerol 3-phosphate) by esterifying an acyl-group to the sn-2 position of the glycerol backbone. Next, magnesium-dependent phosphatidate phosphatase catalyzes the conversion of phosphatidic acid into diacylglycerol. Last, the enzyme diacylglycerol O-acyltransferase synthesizes triacylglycerol from diacylglycerol and a fatty acyl-CoA.

## Proteins
Diacylglycerol O-acyltransferase 1 (Dgat1, Q9Z2A7); Glycerol-3-phosphate acyltransferase 1, mitochondrial (Gpam, Q61586); Phosphatidate phosphatase LPIN1 (Lpin1, Q91ZP3); 1-acyl-sn-glycerol-3-phosphate acyltransferase beta (Agpat2, Q8K3K7); Glycerol-3-phosphate dehydrogenase [NAD(+)], cytoplasmic (Gpd1, P13707)

## Metabolites
Coenzyme A; DG(18:1(11Z)/22:0/0:0); Dihydroxyacetone phosphate; Docosanoyl-CoA; Erucoyl-CoA; Glycerol 3-phosphate; Hydrogen Ion; LPA(18:1(11Z)/0:0); NAD; NADH; PA(18:1(11Z)/22:0); Phosphate; TG(18:1(11Z)/22:0/22:1(13Z)); Water; cis-Vaccenoyl-CoA

## Steps
1. NADH + Dihydroxyacetone phosphate + Hydrogen Ion => NAD + Glycerol 3-phosphate; catalyst: Glycerol-3-phosphate dehydrogenase [NAD(+)], cytoplasmic (Gpd1)
2. Glycerol 3-phosphate + cis-Vaccenoyl-CoA => Coenzyme A + LPA(18:1(11Z)/0:0); catalyst: Glycerol-3-phosphate acyltransferase 1, mitochondrial (Gpam)
3. Transport: LPA(18:1(11Z)/0:0) [Mitochondrial Outer Membrane] => LPA(18:1(11Z)/0:0) [Endoplasmic Reticulum Membrane]
4. Docosanoyl-CoA + LPA(18:1(11Z)/0:0) => Coenzyme A + PA(18:1(11Z)/22:0); catalyst: 1-acyl-sn-glycerol-3-phosphate acyltransferase beta (Agpat2)
5. PA(18:1(11Z)/22:0) + Water => DG(18:1(11Z)/22:0/0:0) + Phosphate; catalyst: Phosphatidate phosphatase LPIN1 (Lpin1)
6. DG(18:1(11Z)/22:0/0:0) + Erucoyl-CoA => Coenzyme A + TG(18:1(11Z)/22:0/22:1(13Z)); catalyst: Diacylglycerol O-acyltransferase 1 (Dgat1)

## Linked pathways
Glycolysis via Dihydroxyacetone phosphate